Pathway: Streptomycin biosynthesis - Rhodopseudomonas palustris HaA2
KEGG pathway rpb00521
Organism: Rhodopseudomonas palustris HaA2 (Prokaryotes > Bacteria > Alphaproteobacteria > Rhodopseudomonas)
Derived from the reference map by orthology, which does not show that the pathway is active here.
Class: Metabolism > Biosynthesis of other secondary metabolites

Streptomycin is an aminocyclitol-aminoglycoside antibiotic produced by Streptomyces griseus. Streptomycin consists of aminocyclitol (streptidine), 6-deoxyhexose (streptose), and N-methyl-L-glucosamine moieties, which are formed by independent biosynthetic pathways. All of the moieties are derived from D-glucose. The streptidine moiety is synthesized via myo-inositol, which is then oxidized at C-1 and transaminated to give scyllo-inosamine. After phosphorylation, the compound is transamidinated by arginine. The same procedure is repeated at the C-3 position. The streptose moiety is made from D-glucose via a dTDP-glucose pathway. The exact biosynthetic route for the N-methyl-L-glucosamine moiety is unknown, though the biosynthetic gene cluster have been proposed.

dTDP-L-Rha biosynthesis, Glc-1P => dTDP-L-Rha (module M00793, complete in this genome):
Step 1: D-Glucose 1-phosphate => dTDP-glucose. dTTP + D-Glucose 1-phosphate <=> Diphosphate + dTDP-glucose (R02328, EC 2.7.7.24). Catalysed by glucose-1-phosphate thymidylyltransferase: RPB_1565.
Step 2: dTDP-glucose => dTDP-4-oxo-6-deoxy-D-glucose. dTDP-glucose <=> dTDP-4-oxo-6-deoxy-D-glucose + H2O (R06513, EC 4.2.1.46). Catalysed by dTDP-glucose 4,6-dehydratase: RPB_1562, RPB_3810.
Step 3: dTDP-4-oxo-6-deoxy-D-glucose <=> dTDP-4-dehydro-beta-L-rhamnose (R06514, EC 5.1.3.13). Catalysed by dTDP-4-dehydrorhamnose 3,5-epimerase: RPB_1563.
Step 4: dTDP-4-dehydro-beta-L-rhamnose => dTDP-L-rhamnose. dTDP-L-rhamnose + NADP+ <=> dTDP-4-dehydro-beta-L-rhamnose + NADPH + H+ (R02777, EC 1.1.1.133). Catalysed by dTDP-4-dehydrorhamnose reductase: RPB_1564.

Further reactions:
* D-Glucose 1-phosphate <=> D-Glucose 6-phosphate (R08639, EC 5.4.2.2). Catalysed by phosphoglucomutase: RPB_4039; phosphomannomutase / phosphoglucomutase: RPB_1523.
* 1D-myo-Inositol 3-phosphate => myo-Inositol. 1D-myo-Inositol 3-phosphate + H2O <=> myo-Inositol + Orthophosphate (R01187, EC 3.1.3.25). Catalysed by myo-inositol-1(or 4)-monophosphatase: RPB_1853, RPB_4474.

Compounds on the reference map, across all species:
D-Glucose; D-Glucose 6-phosphate; D-Glucose 1-phosphate; myo-Inositol; Streptomycin; dTDP-4-dehydro-beta-L-rhamnose; 2,4,6/3,5-Pentahydroxycyclohexanone; dTDP-glucose; Streptidine 6-phosphate; Streptomycin 6-phosphate; 1-Amino-1-deoxy-scyllo-inositol; Dihydrostreptomycin 6-phosphate; 1-Amino-1-deoxy-scyllo-inositol 4-phosphate; 1-Guanidino-1-deoxy-scyllo-inositol 4-phosphate; 1D-1-Guanidino-3-amino-1,3-dideoxy-scyllo-inositol; dTDP-L-rhamnose; dTDP-L-dihydrostreptose; 1D-myo-Inositol 3-phosphate; 1-Guanidino-1-deoxy-scyllo-inositol; 1D-1-Guanidino-1-deoxy-3-dehydro-scyllo-inositol; O-(1->4)-alpha-L-Dihydrostreptosyl-streptidine 6-phosphate; NDP-N-methyl-L-glucosamine; N1-Amidinostreptamine 6-phosphate; dTDP-4-oxo-6-deoxy-D-glucose

Modules complete in this genome:
* dTDP-L-Rha biosynthesis, Glc-1P => dTDP-L-Rha (M00793)

Related pathways:
* Polyketide sugar unit biosynthesis
